The Consensus Genome-Scale Metabolic Model of Yeast (SysBioChalmers/workshops): Glycerophospholipid metabolism (part 5 of 5)
Organism: Saccharomyces cerevisiae S288C
572 reactions and 41 genes.

435. PS decarboxylase (1-16:0, 2-18:1), Golgi membrane (r_2476), EC 4.1.1.65
   H+ + phosphatidyl-L-serine (1-16:0, 2-18:1) → CO2 + phosphatidylethanolamine (1-16:0, 2-18:1)  (Golgi membrane)
   Genes: PSD2

436. PS decarboxylase (1-16:1, 2-18:1), Golgi membrane (r_2477), EC 4.1.1.65
   H+ + phosphatidyl-L-serine (1-16:1, 2-18:1) → CO2 + phosphatidylethanolamine (1-16:1, 2-18:1)  (Golgi membrane)
   Genes: PSD2

437. PS decarboxylase (1-18:0, 2-18:1), Golgi membrane (r_2478), EC 4.1.1.65
   H+ + phosphatidyl-L-serine (1-18:0, 2-18:1) → CO2 + phosphatidylethanolamine (1-18:0, 2-18:1)  (Golgi membrane)
   Genes: PSD2

438. PS decarboxylase (1-18:1, 2-18:1), Golgi membrane (r_2479), EC 4.1.1.65
   H+ + phosphatidyl-L-serine (1-18:1, 2-18:1) → CO2 + phosphatidylethanolamine (1-18:1, 2-18:1)  (Golgi membrane)
   Genes: PSD2

439. PS decarboxylase (1-16:0, 2-16:1), vacuolar membrane (r_2480), EC 4.1.1.65
   phosphatidyl-L-serine (1-16:0, 2-16:1) + H+ → CO2 + phosphatidylethanolamine (1-16:0, 2-16:1)  (vacuolar membrane)
   Genes: PSD2

440. PS decarboxylase (1-16:1, 2-16:1), vacuolar membrane (r_2481), EC 4.1.1.65
   H+ + phosphatidyl-L-serine (1-16:1, 2-16:1) → CO2 + phosphatidylethanolamine (1-16:1, 2-16:1)  (vacuolar membrane)
   Genes: PSD2

441. PS decarboxylase (1-18:0, 2-16:1), vacuolar membrane (r_2482), EC 4.1.1.65
   H+ + phosphatidyl-L-serine (1-18:0, 2-16:1) → CO2 + phosphatidylethanolamine (1-18:0, 2-16:1)  (vacuolar membrane)
   Genes: PSD2

442. PS decarboxylase (1-18:1, 2-16:1), vacuolar membrane (r_2483), EC 4.1.1.65
   H+ + phosphatidyl-L-serine (1-18:1, 2-16:1) → CO2 + phosphatidylethanolamine (1-18:1, 2-16:1)  (vacuolar membrane)
   Genes: PSD2

443. PS decarboxylase (1-16:0, 2-18:1), vacuolar membrane (r_2484), EC 4.1.1.65
   H+ + phosphatidyl-L-serine (1-16:0, 2-18:1) → CO2 + phosphatidylethanolamine (1-16:0, 2-18:1)  (vacuolar membrane)
   Genes: PSD2

444. PS decarboxylase (1-16:1, 2-18:1), vacuolar membrane (r_2485), EC 4.1.1.65
   H+ + phosphatidyl-L-serine (1-16:1, 2-18:1) → CO2 + phosphatidylethanolamine (1-16:1, 2-18:1)  (vacuolar membrane)
   Genes: PSD2

445. PS decarboxylase (1-18:0, 2-18:1), vacuolar membrane (r_2486), EC 4.1.1.65
   H+ + phosphatidyl-L-serine (1-18:0, 2-18:1) → CO2 + phosphatidylethanolamine (1-18:0, 2-18:1)  (vacuolar membrane)
   Genes: PSD2

446. PS decarboxylase (1-18:1, 2-18:1), vacuolar membrane (r_2487), EC 4.1.1.65
   H+ + phosphatidyl-L-serine (1-18:1, 2-18:1) → CO2 + phosphatidylethanolamine (1-18:1, 2-18:1)  (vacuolar membrane)
   Genes: PSD2

447. PC phospholipase B (1-16:0, 2-16:1), cell envelope (r_3034), EC 3.1.1.5
   phosphatidylcholine (1-16:0, 2-16:1) + H2O → H+ + 1-acylglycerophosphocholine (16:0) + palmitoleate  (cell envelope)
   Genes: PLB1

448. LPC phospholipase B (16:0), cell envelope (r_3042), EC 3.1.1.5
   H2O + 1-acylglycerophosphocholine (16:0) → H+ + sn-glycero-3-phosphocholine + palmitate  (cell envelope)
   Genes: PLB1

449. PC phospholipase B (1-16:1, 2-16:1), cell envelope (r_3035), EC 3.1.1.5
   H2O + phosphatidylcholine (1-16:1, 2-16:1) → H+ + palmitoleate + 1-acylglycerophosphocholine (16:1)  (cell envelope)
   Genes: PLB1

450. LPC phospholipase B (16:1), cell envelope (r_3043), EC 3.1.1.5
   H2O + 1-acylglycerophosphocholine (16:1) → H+ + sn-glycero-3-phosphocholine + palmitoleate  (cell envelope)
   Genes: PLB1

451. PC phospholipase B (1-18:0, 2-16:1), cell envelope (r_3036), EC 3.1.1.5
   H2O + phosphatidylcholine (1-18:0, 2-16:1) → H+ + palmitoleate + 1-acylglycerophosphocholine (18:0)  (cell envelope)
   Genes: PLB1

452. LPC phospholipase B (18:0), cell envelope (r_3044), EC 3.1.1.5
   H2O + 1-acylglycerophosphocholine (18:0) → H+ + sn-glycero-3-phosphocholine + stearate  (cell envelope)
   Genes: PLB1

453. PC phospholipase B (1-18:1, 2-16:1), cell envelope (r_3037), EC 3.1.1.5
   H2O + phosphatidylcholine (1-18:1, 2-16:1) → H+ + palmitoleate + 1-acylglycerophosphocholine (18:1)  (cell envelope)
   Genes: PLB1

454. LPC phospholipase B (18:1), cell envelope (r_3045), EC 3.1.1.5
   H2O + 1-acylglycerophosphocholine (18:1) → H+ + sn-glycero-3-phosphocholine + oleate  (cell envelope)
   Genes: PLB1

455. PC phospholipase B (1-16:0, 2-18:1), cell envelope (r_3038), EC 3.1.1.5
   H2O + phosphatidylcholine (1-16:0, 2-18:1) → H+ + 1-acylglycerophosphocholine (16:0) + oleate  (cell envelope)
   Genes: PLB1

456. PC phospholipase B (1-16:1, 2-18:1), cell envelope (r_3039), EC 3.1.1.5
   H2O + phosphatidylcholine (1-16:1, 2-18:1) → H+ + 1-acylglycerophosphocholine (16:1) + oleate  (cell envelope)
   Genes: PLB1

457. PC phospholipase B (1-18:0, 2-18:1), cell envelope (r_3040), EC 3.1.1.5
   H2O + phosphatidylcholine (1-18:0, 2-18:1) → H+ + 1-acylglycerophosphocholine (18:0) + oleate  (cell envelope)
   Genes: PLB1

458. PC phospholipase B (1-18:1, 2-18:1), cell envelope (r_3041), EC 3.1.1.5
   H2O + phosphatidylcholine (1-18:1, 2-18:1) → H+ + 1-acylglycerophosphocholine (18:1) + oleate  (cell envelope)
   Genes: PLB1

459. PE phospholipase B (1-16:0, 2-16:1), cell envelope (r_3046), EC 3.1.1.5
   H2O + phosphatidylethanolamine (1-16:0, 2-16:1) → H+ + palmitoleate + 1-acylglycerophosphoethanolamine (16:0)  (cell envelope)
   Genes: PLB2 or PLB1

460. LPE phospholipase B (16:0), cell envelope (r_3054), EC 3.1.1.5
   H2O + 1-acylglycerophosphoethanolamine (16:0) → H+ + palmitate + sn-glycero-3-phosphoethanolamine  (cell envelope)
   Genes: PLB2 or PLB1

461. PE phospholipase B (1-16:1, 2-16:1), cell envelope (r_3047), EC 3.1.1.5
   H2O + phosphatidylethanolamine (1-16:1, 2-16:1) → H+ + palmitoleate + 1-acylglycerophosphoethanolamine (16:1)  (cell envelope)
   Genes: PLB2 or PLB1

462. LPE phospholipase B (16:1), cell envelope (r_3055), EC 3.1.1.5
   H2O + 1-acylglycerophosphoethanolamine (16:1) → H+ + palmitoleate + sn-glycero-3-phosphoethanolamine  (cell envelope)
   Genes: PLB2 or PLB1

463. PE phospholipase B (1-18:0, 2-16:1), cell envelope (r_3048), EC 3.1.1.5
   H2O + phosphatidylethanolamine (1-18:0, 2-16:1) → H+ + palmitoleate + 1-acylglycerophosphoethanolamine (18:0)  (cell envelope)
   Genes: PLB2 or PLB1

464. LPE phospholipase B (18:0), cell envelope (r_3056), EC 3.1.1.5
   H2O + 1-acylglycerophosphoethanolamine (18:0) → H+ + stearate + sn-glycero-3-phosphoethanolamine  (cell envelope)
   Genes: PLB2 or PLB1

465. PE phospholipase B (1-18:1, 2-16:1), cell envelope (r_3049), EC 3.1.1.5
   H2O + phosphatidylethanolamine (1-18:1, 2-16:1) → H+ + palmitoleate + 1-acylglycerophosphoethanolamine (18:1)  (cell envelope)
   Genes: PLB2 or PLB1

466. LPE phospholipase B (18:1), cell envelope (r_3057), EC 3.1.1.5
   H2O + 1-acylglycerophosphoethanolamine (18:1) → H+ + oleate + sn-glycero-3-phosphoethanolamine  (cell envelope)
   Genes: PLB2 or PLB1

467. PE phospholipase B (1-16:0, 2-18:1), cell envelope (r_3050), EC 3.1.1.5
   H2O + phosphatidylethanolamine (1-16:0, 2-18:1) → H+ + oleate + 1-acylglycerophosphoethanolamine (16:0)  (cell envelope)
   Genes: PLB2 or PLB1

468. PE phospholipase B (1-16:1, 2-18:1), cell envelope (r_3051), EC 3.1.1.5
   H2O + phosphatidylethanolamine (1-16:1, 2-18:1) → H+ + oleate + 1-acylglycerophosphoethanolamine (16:1)  (cell envelope)
   Genes: PLB2 or PLB1

469. PE phospholipase B (1-18:0, 2-18:1), cell envelope (r_3052), EC 3.1.1.5
   H2O + phosphatidylethanolamine (1-18:0, 2-18:1) → H+ + oleate + 1-acylglycerophosphoethanolamine (18:0)  (cell envelope)
   Genes: PLB2 or PLB1

470. PE phospholipase B (1-18:1, 2-18:1), cell envelope (r_3053), EC 3.1.1.5
   H2O + phosphatidylethanolamine (1-18:1, 2-18:1) → H+ + oleate + 1-acylglycerophosphoethanolamine (18:1)  (cell envelope)
   Genes: PLB2 or PLB1

471. PS phospholipase B (1-16:0, 2-16:1), cell envelope (r_3058), EC 3.1.1.5
   H2O + phosphatidyl-L-serine (1-16:0, 2-16:1) → H+ + palmitoleate + 1-acylglycerophosphoserine (16:0)  (cell envelope)
   Genes: PLB2 or PLB3

472. LPS phospholipase B (16:0), cell envelope (r_3066), EC 3.1.1.5
   H2O + 1-acylglycerophosphoserine (16:0) → H+ + palmitate + sn-glycero-3-phosphoserine  (cell envelope)
   Genes: PLB2 or PLB3

473. PS phospholipase B (1-16:1, 2-16:1), cell envelope (r_3059), EC 3.1.1.5
   H2O + phosphatidyl-L-serine (1-16:1, 2-16:1) → H+ + palmitoleate + 1-acylglycerophosphoserine (16:1)  (cell envelope)
   Genes: PLB2 or PLB3

474. LPS phospholipase B (16:1), cell envelope (r_3067), EC 3.1.1.5
   H2O + 1-acylglycerophosphoserine (16:1) → H+ + palmitoleate + sn-glycero-3-phosphoserine  (cell envelope)
   Genes: PLB2 or PLB3

475. PS phospholipase B (1-18:0, 2-16:1), cell envelope (r_3060), EC 3.1.1.5
   H2O + phosphatidyl-L-serine (1-18:0, 2-16:1) → H+ + palmitoleate + 1-acylglycerophosphoserine (18:0)  (cell envelope)
   Genes: PLB2 or PLB3

476. LPS phospholipase B (18:0), cell envelope (r_3068), EC 3.1.1.5
   H2O + 1-acylglycerophosphoserine (18:0) → H+ + stearate + sn-glycero-3-phosphoserine  (cell envelope)
   Genes: PLB2 or PLB3

477. PS phospholipase B (1-18:1, 2-16:1), cell envelope (r_3061), EC 3.1.1.5
   H2O + phosphatidyl-L-serine (1-18:1, 2-16:1) → H+ + palmitoleate + 1-acylglycerophosphoserine (18:1)  (cell envelope)
   Genes: PLB2 or PLB3

478. LPS phospholipase B (18:1), cell envelope (r_3069), EC 3.1.1.5
   H2O + 1-acylglycerophosphoserine (18:1) → H+ + oleate + sn-glycero-3-phosphoserine  (cell envelope)
   Genes: PLB2 or PLB3

479. PS phospholipase B (1-16:0, 2-18:1), cell envelope (r_3062), EC 3.1.1.5
   H2O + phosphatidyl-L-serine (1-16:0, 2-18:1) → H+ + oleate + 1-acylglycerophosphoserine (16:0)  (cell envelope)
   Genes: PLB2 or PLB3

480. PS phospholipase B (1-16:1, 2-18:1), cell envelope (r_3063), EC 3.1.1.5
   H2O + phosphatidyl-L-serine (1-16:1, 2-18:1) → H+ + oleate + 1-acylglycerophosphoserine (16:1)  (cell envelope)
   Genes: PLB2 or PLB3

481. PS phospholipase B (1-18:0, 2-18:1), cell envelope (r_3064), EC 3.1.1.5
   H2O + phosphatidyl-L-serine (1-18:0, 2-18:1) → H+ + oleate + 1-acylglycerophosphoserine (18:0)  (cell envelope)
   Genes: PLB2 or PLB3

482. PS phospholipase B (1-18:1, 2-18:1), cell envelope (r_3065), EC 3.1.1.5
   H2O + phosphatidyl-L-serine (1-18:1, 2-18:1) → H+ + oleate + 1-acylglycerophosphoserine (18:1)  (cell envelope)
   Genes: PLB2 or PLB3

483. PI phospholipase B (1-16:0, 2-16:1), cell envelope (r_3070), EC 3.1.1.5
   1-phosphatidyl-1D-myo-inositol (1-16:0, 2-16:1) + H2O → H+ + palmitoleate + 1-acylglycerophosphoinositol (16:0)  (cell envelope)
   Genes: PLB3

484. LPI phospholipase B (16:0), cell envelope (r_3078), EC 3.1.1.5
   H2O + 1-acylglycerophosphoinositol (16:0) → H+ + palmitate + 1-(sn-glycero-3-phospho)-1D-myo-inositol  (cell envelope)
   Genes: PLB3

485. PI phospholipase B (1-16:1, 2-16:1), cell envelope (r_3071), EC 3.1.1.5
   1-phosphatidyl-1D-myo-inositol (1-16:1, 2-16:1) + H2O → H+ + palmitoleate + 1-acylglycerophosphoinositol (16:1)  (cell envelope)
   Genes: PLB3

486. LPI phospholipase B (16:1), cell envelope (r_3079), EC 3.1.1.5
   H2O + 1-acylglycerophosphoinositol (16:1) → H+ + palmitoleate + 1-(sn-glycero-3-phospho)-1D-myo-inositol  (cell envelope)
   Genes: PLB3

487. PI phospholipase B (1-18:0, 2-16:1), cell envelope (r_3072), EC 3.1.1.5
   1-phosphatidyl-1D-myo-inositol (1-18:0, 2-16:1) + H2O → H+ + palmitoleate + 1-acylglycerophosphoinositol (18:0)  (cell envelope)
   Genes: PLB3

488. LPI phospholipase B (18:0), cell envelope (r_3080), EC 3.1.1.5
   H2O + 1-acylglycerophosphoinositol (18:0) → H+ + stearate + 1-(sn-glycero-3-phospho)-1D-myo-inositol  (cell envelope)
   Genes: PLB3

489. PI phospholipase B (1-18:1, 2-16:1), cell envelope (r_3073), EC 3.1.1.5
   1-phosphatidyl-1D-myo-inositol (1-18:1, 2-16:1) + H2O → H+ + palmitoleate + 1-acylglycerophosphoinositol (18:1)  (cell envelope)
   Genes: PLB3

490. LPI phospholipase B (18:1), cell envelope (r_3081), EC 3.1.1.5
   H2O + 1-acylglycerophosphoinositol (18:1) → H+ + oleate + 1-(sn-glycero-3-phospho)-1D-myo-inositol  (cell envelope)
   Genes: PLB3

491. PI phospholipase B (1-16:0, 2-18:1), cell envelope (r_3074), EC 3.1.1.5
   1-phosphatidyl-1D-myo-inositol (1-16:0, 2-18:1) + H2O → H+ + oleate + 1-acylglycerophosphoinositol (16:0)  (cell envelope)
   Genes: PLB3

492. PI phospholipase B (1-16:1, 2-18:1), cell envelope (r_3075), EC 3.1.1.5
   1-phosphatidyl-1D-myo-inositol (1-16:1, 2-18:1) + H2O → H+ + oleate + 1-acylglycerophosphoinositol (16:1)  (cell envelope)
   Genes: PLB3

493. PI phospholipase B (1-18:0, 2-18:1), cell envelope (r_3076), EC 3.1.1.5
   1-phosphatidyl-1D-myo-inositol (1-18:0, 2-18:1) + H2O → H+ + oleate + 1-acylglycerophosphoinositol (18:0)  (cell envelope)
   Genes: PLB3

494. PI phospholipase B (1-18:1, 2-18:1), cell envelope (r_3077), EC 3.1.1.5
   1-phosphatidyl-1D-myo-inositol (1-18:1, 2-18:1) + H2O → H+ + oleate + 1-acylglycerophosphoinositol (18:1)  (cell envelope)
   Genes: PLB3

495. PC phospholipase D (1-16:0, 2-16:1), cell envelope (r_3104), EC 3.1.4.4
   phosphatidylcholine (1-16:0, 2-16:1) + H2O → choline + H+ + phosphatidate (1-16:0, 2-16:1)  (cell envelope)
   Genes: SPO14

496. PC phospholipase D (1-16:1, 2-16:1), cell envelope (r_3105), EC 3.1.4.4
   H2O + phosphatidylcholine (1-16:1, 2-16:1) → choline + H+ + phosphatidate (1-16:1, 2-16:1)  (cell envelope)
   Genes: SPO14

497. PC phospholipase D (1-18:0, 2-16:1), cell envelope (r_3106), EC 3.1.4.4
   H2O + phosphatidylcholine (1-18:0, 2-16:1) → choline + H+ + phosphatidate (1-18:0, 2-16:1)  (cell envelope)
   Genes: SPO14

498. PC phospholipase D (1-18:1, 2-16:1), cell envelope (r_3107), EC 3.1.4.4
   H2O + phosphatidylcholine (1-18:1, 2-16:1) → choline + H+ + phosphatidate (1-18:1, 2-16:1)  (cell envelope)
   Genes: SPO14

499. PC phospholipase D (1-16:0, 2-18:1), cell envelope (r_3108), EC 3.1.4.4
   H2O + phosphatidylcholine (1-16:0, 2-18:1) → choline + H+ + phosphatidate (1-16:0, 2-18:1)  (cell envelope)
   Genes: SPO14

500. PC phospholipase D (1-16:1, 2-18:1), cell envelope (r_3109), EC 3.1.4.4
   H2O + phosphatidylcholine (1-16:1, 2-18:1) → choline + H+ + phosphatidate (1-16:1, 2-18:1)  (cell envelope)
   Genes: SPO14

501. PC phospholipase D (1-18:0, 2-18:1), cell envelope (r_3110), EC 3.1.4.4
   H2O + phosphatidylcholine (1-18:0, 2-18:1) → choline + H+ + phosphatidate (1-18:0, 2-18:1)  (cell envelope)
   Genes: SPO14

502. PC phospholipase D (1-18:1, 2-18:1), cell envelope (r_3111), EC 3.1.4.4
   H2O + phosphatidylcholine (1-18:1, 2-18:1) → choline + H+ + phosphatidate (1-18:1, 2-18:1)  (cell envelope)
   Genes: SPO14

503. DGPP phosphatase (1-16:0, 2-16:1), vacuolar membrane (r_3224), EC 3.1.3.4, 3.1.3.81
   H2O + 1,2-diacylglycerol 3-diphosphate (1-16:0, 2-16:1) → phosphatidate (1-16:0, 2-16:1) + phosphate + H+  (vacuolar membrane)
   Genes: DPP1

504. PA phosphatase (1-16:0, 2-16:1), vacuolar membrane (r_2352), EC 3.1.3.4, 3.1.3.81
   phosphatidate (1-16:0, 2-16:1) + H2O → phosphate + diglyceride (1-16:0, 2-16:1)  (vacuolar membrane)
   Genes: DPP1

505. DGPP phosphatase (1-16:1, 2-16:1), vacuolar membrane (r_3225), EC 3.1.3.4, 3.1.3.81
   H2O + 1,2-diacylglycerol 3-diphosphate (1-16:1, 2-16:1) → phosphate + phosphatidate (1-16:1, 2-16:1) + H+  (vacuolar membrane)
   Genes: DPP1

506. PA phosphatase (1-16:1, 2-16:1), vacuolar membrane (r_2354), EC 3.1.3.4, 3.1.3.81
   H2O + phosphatidate (1-16:1, 2-16:1) → phosphate + diglyceride (1-16:1, 2-16:1)  (vacuolar membrane)
   Genes: DPP1

507. DGPP phosphatase (1-18:0, 2-16:1), vacuolar membrane (r_3226), EC 3.1.3.4, 3.1.3.81
   H2O + 1,2-diacylglycerol 3-diphosphate (1-18:0, 2-16:1) → phosphate + phosphatidate (1-18:0, 2-16:1) + H+  (vacuolar membrane)
   Genes: DPP1

508. PA phosphatase (1-18:0, 2-16:1), vacuolar membrane (r_2356), EC 3.1.3.4, 3.1.3.81
   H2O + phosphatidate (1-18:0, 2-16:1) → phosphate + diglyceride (1-18:0, 2-16:1)  (vacuolar membrane)
   Genes: DPP1

509. DGPP phosphatase (1-18:1, 2-16:1), vacuolar membrane (r_3227), EC 3.1.3.4, 3.1.3.81
   H2O + 1,2-diacylglycerol 3-diphosphate (1-18:1, 2-16:1) → phosphate + phosphatidate (1-18:1, 2-16:1) + H+  (vacuolar membrane)
   Genes: DPP1

510. PA phosphatase (1-18:1, 2-16:1), vacuolar membrane (r_2358), EC 3.1.3.4, 3.1.3.81
   H2O + phosphatidate (1-18:1, 2-16:1) → phosphate + diglyceride (1-18:1, 2-16:1)  (vacuolar membrane)
   Genes: DPP1

511. DGPP phosphatase (1-16:0, 2-18:1), vacuolar membrane (r_3228), EC 3.1.3.4, 3.1.3.81
   H2O + 1,2-diacylglycerol 3-diphosphate (1-16:0, 2-18:1) → phosphate + phosphatidate (1-16:0, 2-18:1) + H+  (vacuolar membrane)
   Genes: DPP1

512. PA phosphatase (1-16:0, 2-18:1), vacuolar membrane (r_2353), EC 3.1.3.4, 3.1.3.81
   H2O + phosphatidate (1-16:0, 2-18:1) → phosphate + diglyceride (1-16:0, 2-18:1)  (vacuolar membrane)
   Genes: DPP1

513. DGPP phosphatase (1-16:1, 2-18:1), vacuolar membrane (r_3229), EC 3.1.3.4, 3.1.3.81
   H2O + 1,2-diacylglycerol 3-diphosphate (1-16:1, 2-18:1) → phosphate + phosphatidate (1-16:1, 2-18:1) + H+  (vacuolar membrane)
   Genes: DPP1

514. PA phosphatase (1-16:1, 2-18:1), vacuolar membrane (r_2355), EC 3.1.3.4, 3.1.3.81
   H2O + phosphatidate (1-16:1, 2-18:1) → phosphate + diglyceride (1-16:1, 2-18:1)  (vacuolar membrane)
   Genes: DPP1

515. DGPP phosphatase (1-18:0, 2-18:1), vacuolar membrane (r_3230), EC 3.1.3.4, 3.1.3.81
   H2O + 1,2-diacylglycerol 3-diphosphate (1-18:0, 2-18:1) → phosphate + phosphatidate (1-18:0, 2-18:1) + H+  (vacuolar membrane)
   Genes: DPP1

516. PA phosphatase (1-18:0, 2-18:1), vacuolar membrane (r_2357), EC 3.1.3.4, 3.1.3.81
   H2O + phosphatidate (1-18:0, 2-18:1) → phosphate + diglyceride (1-18:0, 2-18:1)  (vacuolar membrane)
   Genes: DPP1

517. DGPP phosphatase (1-18:1, 2-18:1), vacuolar membrane (r_3231), EC 3.1.3.4, 3.1.3.81
   H2O + 1,2-diacylglycerol 3-diphosphate (1-18:1, 2-18:1) → phosphate + phosphatidate (1-18:1, 2-18:1) + H+  (vacuolar membrane)
   Genes: DPP1

518. PA phosphatase (1-18:1, 2-18:1), vacuolar membrane (r_2359), EC 3.1.3.4, 3.1.3.81
   H2O + phosphatidate (1-18:1, 2-18:1) → phosphate + diglyceride (1-18:1, 2-18:1)  (vacuolar membrane)
   Genes: DPP1

519. lysoPA phosphatase (16:0), vacuolar membrane (r_3244), EC 3.1.3.4, 3.1.3.81
   H2O + 1-acyl-sn-glycerol 3-phosphate (16:0) → phosphate + 1-monoglyceride (16:0)  (vacuolar membrane)
   Genes: DPP1

520. lysoPA phosphatase (16:1), vacuolar membrane (r_3245), EC 3.1.3.4, 3.1.3.81
   H2O + 1-acyl-sn-glycerol 3-phosphate (16:1) → phosphate + 1-monoglyceride (16:1)  (vacuolar membrane)
   Genes: DPP1

521. lysoPA phosphatase (18:0), vacuolar membrane (r_3246), EC 3.1.3.4, 3.1.3.81
   H2O + 1-acyl-sn-glycerol 3-phosphate (18:0) → phosphate + 1-monoglyceride (18:0)  (vacuolar membrane)
   Genes: DPP1

522. lysoPA phosphatase (18:1), vacuolar membrane (r_3247), EC 3.1.3.4, 3.1.3.81
   H2O + 1-acyl-sn-glycerol 3-phosphate (18:1) → phosphate + 1-monoglyceride (18:1)  (vacuolar membrane)
   Genes: DPP1

523. TAG lipase (1-16:0, 2-16:1, 3-16:0), lipid particle (r_3264), EC 3.1.1.-, 3.1.1.3
   triglyceride (1-16:0, 2-16:1, 3-16:0) + H2O → H+ + palmitate + diglyceride (1-16:0, 2-16:1)  (lipid particle)
   Genes: LDH1 or TGL4 or TGL3 or TGL5 or ATG15

524. TAG lipase (1-16:0, 2-16:1, 3-16:1), lipid particle (r_3265), EC 3.1.1.-, 3.1.1.3
   triglyceride (1-16:0, 2-16:1, 3-16:1) + H2O → H+ + palmitoleate + diglyceride (1-16:0, 2-16:1)  (lipid particle)
   Genes: LDH1 or TGL4 or TGL3 or TGL5

525. TAG lipase (1-16:0, 2-16:1, 3-18:0), lipid particle (r_3266), EC 3.1.1.-, 3.1.1.3
   triglyceride (1-16:0, 2-16:1, 3-18:0) + H2O → H+ + stearate + diglyceride (1-16:0, 2-16:1)  (lipid particle)
   Genes: LDH1 or TGL4 or TGL3 or TGL5

526. TAG lipase (1-16:0, 2-16:1, 3-18:1), lipid particle (r_3267), EC 3.1.1.-, 3.1.1.3
   triglyceride (1-16:0, 2-16:1, 3-18:1) + H2O → H+ + oleate + diglyceride (1-16:0, 2-16:1)  (lipid particle)
   Genes: LDH1 or TGL4 or TGL3 or TGL5

527. TAG lipase (1-16:1, 2-16:1, 3-16:0), lipid particle (r_3268), EC 3.1.1.-, 3.1.1.3
   triglyceride (1-16:1, 2-16:1, 3-16:0) + H2O → H+ + palmitate + diglyceride (1-16:1, 2-16:1)  (lipid particle)
   Genes: LDH1 or TGL4 or TGL3 or TGL5

528. TAG lipase (1-16:1, 2-16:1, 3-16:1), lipid particle (r_3269), EC 3.1.1.-, 3.1.1.3
   triglyceride (1-16:1, 2-16:1, 3-16:1) + H2O → H+ + palmitoleate + diglyceride (1-16:1, 2-16:1)  (lipid particle)
   Genes: LDH1 or TGL4 or TGL3 or TGL5

529. TAG lipase (1-16:1, 2-16:1, 3-18:0), lipid particle (r_3270), EC 3.1.1.-, 3.1.1.3
   triglyceride (1-16:1, 2-16:1, 3-18:0) + H2O → H+ + stearate + diglyceride (1-16:1, 2-16:1)  (lipid particle)
   Genes: LDH1 or TGL4 or TGL3 or TGL5

530. TAG lipase (1-16:1, 2-16:1, 3-18:1), lipid particle (r_3271), EC 3.1.1.-, 3.1.1.3
   triglyceride (1-16:1, 2-16:1, 3-18:1) + H2O → H+ + oleate + diglyceride (1-16:1, 2-16:1)  (lipid particle)
   Genes: LDH1 or TGL4 or TGL3 or TGL5

531. TAG lipase (1-18:0, 2-16:1, 3-16:0), lipid particle (r_3272), EC 3.1.1.-, 3.1.1.3
   triglyceride (1-18:0, 2-16:1, 3-16:0) + H2O → H+ + palmitate + diglyceride (1-18:0, 2-16:1)  (lipid particle)
   Genes: LDH1 or TGL4 or TGL3 or TGL5

532. TAG lipase (1-18:0, 2-16:1, 3-16:1), lipid particle (r_3273), EC 3.1.1.-, 3.1.1.3
   triglyceride (1-18:0, 2-16:1, 3-16:1) + H2O → H+ + palmitoleate + diglyceride (1-18:0, 2-16:1)  (lipid particle)
   Genes: LDH1 or TGL4 or TGL3 or TGL5

533. TAG lipase (1-18:0, 2-16:1, 3-18:0), lipid particle (r_3274), EC 3.1.1.-, 3.1.1.3
   triglyceride (1-18:0, 2-16:1, 3-18:0) + H2O → H+ + stearate + diglyceride (1-18:0, 2-16:1)  (lipid particle)
   Genes: LDH1 or TGL4 or TGL3 or TGL5

534. TAG lipase (1-18:0, 2-16:1, 3-18:1), lipid particle (r_3275), EC 3.1.1.-, 3.1.1.3
   triglyceride (1-18:0, 2-16:1, 3-18:1) + H2O → H+ + oleate + diglyceride (1-18:0, 2-16:1)  (lipid particle)
   Genes: LDH1 or TGL4 or TGL3 or TGL5

535. TAG lipase (1-18:1, 2-16:1, 3-16:0), lipid particle (r_3276), EC 3.1.1.-, 3.1.1.3
   triglyceride (1-18:1, 2-16:1, 3-16:0) + H2O → H+ + palmitate + diglyceride (1-18:1, 2-16:1)  (lipid particle)
   Genes: LDH1 or TGL4 or TGL3 or TGL5

536. TAG lipase (1-18:1, 2-16:1, 3-16:1), lipid particle (r_3277), EC 3.1.1.-, 3.1.1.3
   triglyceride (1-18:1, 2-16:1, 3-16:1) + H2O → H+ + palmitoleate + diglyceride (1-18:1, 2-16:1)  (lipid particle)
   Genes: LDH1 or TGL4 or TGL3 or TGL5

537. TAG lipase (1-18:1, 2-16:1, 3-18:0), lipid particle (r_3278), EC 3.1.1.-, 3.1.1.3
   triglyceride (1-18:1, 2-16:1, 3-18:0) + H2O → H+ + stearate + diglyceride (1-18:1, 2-16:1)  (lipid particle)
   Genes: LDH1 or TGL4 or TGL3 or TGL5

538. TAG lipase (1-18:1, 2-16:1, 3-18:1), lipid particle (r_3279), EC 3.1.1.-, 3.1.1.3
   triglyceride (1-18:1, 2-16:1, 3-18:1) + H2O → H+ + oleate + diglyceride (1-18:1, 2-16:1)  (lipid particle)
   Genes: LDH1 or TGL4 or TGL3 or TGL5

539. TAG lipase (1-16:0, 2-18:1, 3-16:0), lipid particle (r_3280), EC 3.1.1.-, 3.1.1.3
   triglyceride (1-16:0, 2-18:1, 3-16:0) + H2O → H+ + palmitate + diglyceride (1-16:0, 2-18:1)  (lipid particle)
   Genes: LDH1 or TGL4 or TGL3 or TGL5

540. TAG lipase (1-16:0, 2-18:1, 3-16:1), lipid particle (r_3281), EC 3.1.1.-, 3.1.1.3
   triglyceride (1-16:0, 2-18:1, 3-16:1) + H2O → H+ + palmitoleate + diglyceride (1-16:0, 2-18:1)  (lipid particle)
   Genes: LDH1 or TGL4 or TGL3 or TGL5

541. TAG lipase (1-16:0, 2-18:1, 3-18:0), lipid particle (r_3282), EC 3.1.1.-, 3.1.1.3
   triglyceride (1-16:0, 2-18:1, 3-18:0) + H2O → H+ + stearate + diglyceride (1-16:0, 2-18:1)  (lipid particle)
   Genes: LDH1 or TGL4 or TGL3 or TGL5

542. TAG lipase (1-16:0, 2-18:1, 3-18:1), lipid particle (r_3283), EC 3.1.1.-, 3.1.1.3
   triglyceride (1-16:0, 2-18:1, 3-18:1) + H2O → H+ + oleate + diglyceride (1-16:0, 2-18:1)  (lipid particle)
   Genes: LDH1 or TGL4 or TGL3 or TGL5

543. TAG lipase (1-16:1, 2-18:1, 3-16:0), lipid particle (r_3284), EC 3.1.1.-, 3.1.1.3
   triglyceride (1-16:1, 2-18:1, 3-16:0) + H2O → H+ + palmitate + diglyceride (1-16:1, 2-18:1)  (lipid particle)
   Genes: LDH1 or TGL4 or TGL3 or TGL5

544. TAG lipase (1-16:1, 2-18:1, 3-16:1), lipid particle (r_3285), EC 3.1.1.-, 3.1.1.3
   triglyceride (1-16:1, 2-18:1, 3-16:1) + H2O → H+ + palmitoleate + diglyceride (1-16:1, 2-18:1)  (lipid particle)
   Genes: LDH1 or TGL4 or TGL3 or TGL5

545. TAG lipase (1-16:1, 2-18:1, 3-18:0), lipid particle (r_3286), EC 3.1.1.-, 3.1.1.3
   triglyceride (1-16:1, 2-18:1, 3-18:0) + H2O → H+ + stearate + diglyceride (1-16:1, 2-18:1)  (lipid particle)
   Genes: LDH1 or TGL4 or TGL3 or TGL5

546. TAG lipase (1-16:1, 2-18:1, 3-18:1), lipid particle (r_3287), EC 3.1.1.-, 3.1.1.3
   triglyceride (1-16:1, 2-18:1, 3-18:1) + H2O → H+ + oleate + diglyceride (1-16:1, 2-18:1)  (lipid particle)
   Genes: LDH1 or TGL4 or TGL3 or TGL5

547. TAG lipase (1-18:0, 2-18:1, 3-16:0), lipid particle (r_3288), EC 3.1.1.-, 3.1.1.3
   triglyceride (1-18:0, 2-18:1, 3-16:0) + H2O → H+ + palmitate + diglyceride (1-18:0, 2-18:1)  (lipid particle)
   Genes: LDH1 or TGL4 or TGL3 or TGL5

548. TAG lipase (1-18:0, 2-18:1, 3-16:1), lipid particle (r_3289), EC 3.1.1.-, 3.1.1.3
   triglyceride (1-18:0, 2-18:1, 3-16:1) + H2O → H+ + palmitoleate + diglyceride (1-18:0, 2-18:1)  (lipid particle)
   Genes: LDH1 or TGL4 or TGL3 or TGL5

549. TAG lipase (1-18:0, 2-18:1, 3-18:0), lipid particle (r_3290), EC 3.1.1.-, 3.1.1.3
   triglyceride (1-18:0, 2-18:1, 3-18:0) + H2O → H+ + stearate + diglyceride (1-18:0, 2-18:1)  (lipid particle)
   Genes: LDH1 or TGL4 or TGL3 or TGL5

550. TAG lipase (1-18:0, 2-18:1, 3-18:1), lipid particle (r_3291), EC 3.1.1.-, 3.1.1.3
   triglyceride (1-18:0, 2-18:1, 3-18:1) + H2O → H+ + oleate + diglyceride (1-18:0, 2-18:1)  (lipid particle)
   Genes: LDH1 or TGL4 or TGL3 or TGL5

551. TAG lipase (1-18:1, 2-18:1, 3-16:0), lipid particle (r_3292), EC 3.1.1.-, 3.1.1.3
   triglyceride (1-18:1, 2-18:1, 3-16:0) + H2O → H+ + palmitate + diglyceride (1-18:1, 2-18:1)  (lipid particle)
   Genes: LDH1 or TGL4 or TGL3 or TGL5

552. TAG lipase (1-18:1, 2-18:1, 3-16:1), lipid particle (r_3293), EC 3.1.1.-, 3.1.1.3
   triglyceride (1-18:1, 2-18:1, 3-16:1) + H2O → H+ + palmitoleate + diglyceride (1-18:1, 2-18:1)  (lipid particle)
   Genes: LDH1 or TGL4 or TGL3 or TGL5

553. TAG lipase (1-18:1, 2-18:1, 3-18:0), lipid particle (r_3294), EC 3.1.1.-, 3.1.1.3
   triglyceride (1-18:1, 2-18:1, 3-18:0) + H2O → H+ + stearate + diglyceride (1-18:1, 2-18:1)  (lipid particle)
   Genes: LDH1 or TGL4 or TGL3 or TGL5

554. TAG lipase (1-18:1, 2-18:1, 3-18:1), lipid particle (r_3295), EC 3.1.1.-, 3.1.1.3
   triglyceride (1-18:1, 2-18:1, 3-18:1) + H2O → H+ + oleate + diglyceride (1-18:1, 2-18:1)  (lipid particle)
   Genes: LDH1 or TGL4 or TGL3 or TGL5

555. PC phospholipase A2 (1-16:0, 2-16:1), lipid particle (r_3316), EC 3.1.1.3
   H2O + phosphatidylcholine (1-16:0, 2-16:1) → H+ + palmitoleate + 1-acylglycerophosphocholine (16:0)  (lipid particle)
   Genes: TGL4

556. PC phospholipase A2 (1-16:1, 2-16:1), lipid particle (r_3317), EC 3.1.1.3
   H2O + phosphatidylcholine (1-16:1, 2-16:1) → H+ + palmitoleate + 1-acylglycerophosphocholine (16:1)  (lipid particle)
   Genes: TGL4

557. PC phospholipase A2 (1-18:0, 2-16:1), lipid particle (r_3318), EC 3.1.1.3
   H2O + phosphatidylcholine (1-18:0, 2-16:1) → H+ + palmitoleate + 1-acylglycerophosphocholine (18:0)  (lipid particle)
   Genes: TGL4

558. PC phospholipase A2 (1-18:1, 2-16:1), lipid particle (r_3319), EC 3.1.1.3
   H2O + phosphatidylcholine (1-18:1, 2-16:1) → H+ + palmitoleate + 1-acylglycerophosphocholine (18:1)  (lipid particle)
   Genes: TGL4

559. PC phospholipase A2 (1-16:0, 2-18:1), lipid particle (r_3320), EC 3.1.1.3
   H2O + phosphatidylcholine (1-16:0, 2-18:1) → H+ + oleate + 1-acylglycerophosphocholine (16:0)  (lipid particle)
   Genes: TGL4

560. PC phospholipase A2 (1-16:1, 2-18:1), lipid particle (r_3321), EC 3.1.1.3
   H2O + phosphatidylcholine (1-16:1, 2-18:1) → H+ + oleate + 1-acylglycerophosphocholine (16:1)  (lipid particle)
   Genes: TGL4

561. PC phospholipase A2 (1-18:0, 2-18:1), lipid particle (r_3322), EC 3.1.1.3
   H2O + phosphatidylcholine (1-18:0, 2-18:1) → H+ + oleate + 1-acylglycerophosphocholine (18:0)  (lipid particle)
   Genes: TGL4

562. PC phospholipase A2 (1-18:1, 2-18:1), lipid particle (r_3323), EC 3.1.1.3
   H2O + phosphatidylcholine (1-18:1, 2-18:1) → H+ + oleate + 1-acylglycerophosphocholine (18:1)  (lipid particle)
   Genes: TGL4

563. PE phospholipase A2 (1-16:0, 2-16:1), lipid particle (r_3324), EC 3.1.1.3
   H2O + phosphatidylethanolamine (1-16:0, 2-16:1) → H+ + palmitoleate + 1-acylglycerophosphoethanolamine (16:0)  (lipid particle)
   Genes: TGL4

564. PE phospholipase A2 (1-16:1, 2-16:1), lipid particle (r_3325), EC 3.1.1.3
   H2O + phosphatidylethanolamine (1-16:1, 2-16:1) → H+ + palmitoleate + 1-acylglycerophosphoethanolamine (16:1)  (lipid particle)
   Genes: TGL4

565. PE phospholipase A2 (1-18:0, 2-16:1), lipid particle (r_3326), EC 3.1.1.3
   H2O + phosphatidylethanolamine (1-18:0, 2-16:1) → H+ + palmitoleate + 1-acylglycerophosphoethanolamine (18:0)  (lipid particle)
   Genes: TGL4

566. PE phospholipase A2 (1-18:1, 2-16:1), lipid particle (r_3327), EC 3.1.1.3
   H2O + phosphatidylethanolamine (1-18:1, 2-16:1) → H+ + palmitoleate + 1-acylglycerophosphoethanolamine (18:1)  (lipid particle)
   Genes: TGL4

567. PE phospholipase A2 (1-16:0, 2-18:1), lipid particle (r_3328), EC 3.1.1.3
   H2O + phosphatidylethanolamine (1-16:0, 2-18:1) → H+ + oleate + 1-acylglycerophosphoethanolamine (16:0)  (lipid particle)
   Genes: TGL4

568. PE phospholipase A2 (1-16:1, 2-18:1), lipid particle (r_3329), EC 3.1.1.3
   H2O + phosphatidylethanolamine (1-16:1, 2-18:1) → H+ + oleate + 1-acylglycerophosphoethanolamine (16:1)  (lipid particle)
   Genes: TGL4

569. PE phospholipase A2 (1-18:0, 2-18:1), lipid particle (r_3330), EC 3.1.1.3
   H2O + phosphatidylethanolamine (1-18:0, 2-18:1) → H+ + oleate + 1-acylglycerophosphoethanolamine (18:0)  (lipid particle)
   Genes: TGL4

570. PE phospholipase A2 (1-18:1, 2-18:1), lipid particle (r_3331), EC 3.1.1.3
   H2O + phosphatidylethanolamine (1-18:1, 2-18:1) → H+ + oleate + 1-acylglycerophosphoethanolamine (18:1)  (lipid particle)
   Genes: TGL4

571. glycerol-3-phosphate dehydrogenase (fad) (r_0490), EC 1.1.5.3
   FAD + glycerol 3-phosphate → dihydroxyacetone phosphate + FADH2  (mitochondrion)
   Genes: GUT2

572. glycerol-3-phosphate dehydrogenase (NAD) (r_0492), EC 1.1.1.8
   dihydroxyacetone phosphate + H+ + NADH → glycerol 3-phosphate + NAD  (mitochondrion)
   Genes: GPD2